A KEGG organism pathway
Organism: Streptomyces sp. CNQ-509 (Prokaryotes > Bacteria > Actinomycetota > Streptomyces)
Genes are placed on KEGG's reference pathway by orthology. The organism may not use every step.

## Reactions
  D-Glucose 6-phosphate <=> 1D-myo-Inositol 3-phosphate (R07324, EC 5.5.1.4). Catalysed by myo-inositol-1-phosphate synthase: AA958_16115, AA958_24240, AA958_28880.
  1D-myo-Inositol 3-phosphate => myo-Inositol. 1D-myo-Inositol 3-phosphate + H2O <=> myo-Inositol + Orthophosphate (R01187, EC 3.1.3.25). Catalysed by myo-inositol-1(or 4)-monophosphatase: AA958_26930.
  myo-Inositol => 2,4,6/3,5-Pentahydroxycyclohexanone. myo-Inositol + NAD+ <=> 2,4,6/3,5-Pentahydroxycyclohexanone + NADH + H+ (R01183, EC 1.1.1.18). Catalysed by myo-inositol 2-dehydrogenase / D-chiro-inositol 1-dehydrogenase: AA958_13315, AA958_28480.
  D-Glucose => D-Glucose 6-phosphate. ATP + D-Glucose <=> ADP + D-Glucose 6-phosphate (R00299, EC 2.7.1.2). Catalysed by glucokinase: AA958_01975, AA958_06730, AA958_19735, AA958_28505, AA958_30815.

Name of this pathway: Streptomycin biosynthesis - Streptomyces sp. CNQ-509
KEGG pathway strc00521
Class: Metabolism > Biosynthesis of other secondary metabolites
